One subsystem of Model Exported from COBRA Toolbox (hongzhonglu/yeast_GEM_multi_omics_analysis), a genome-scale metabolic model of Saccharomyces cerevisiae S288C: 5 reactions and 1 gene.

- H+ + L-arabinose + NADPH -> L-arabinitol + NADP(+) in the cytoplasm. arabinose reductase, encoded by GRE3.
- L-arabinitol + NAD -> H+ + NADH + L-xylulose in the cytoplasm. L-arabinitol:NAD+ 4-oxidoreductase (L-xylulose-forming), no gene assigned.
- H+ + NADPH + L-xylulose <-> NADP(+) + xylitol in the cytoplasm. Xylitol:NADP+ 4-oxidoreductase (L-xylulose-forming), no gene assigned.
- D-xylose + H+ + NADPH -> NADP(+) + xylitol in the cytoplasm. xylose reductase, encoded by GRE3.
- NAD + D-arabinitol -> D-xylulose + H+ + NADH in the cytoplasm. D-arabinitol:NAT 4-oxidoreductase, no gene assigned.

Subsystem: Pentose and glucuronate interconversions